Carbon fixation in photosynthetic organisms in Helicobacter felis (strain ATCC 49179 / NCTC 12436 / CS1)
Subsystem of Path2Models BMID000000141583, a genome-scale metabolic model of Helicobacter felis (strain ATCC 49179 / NCTC 12436 / CS1). It holds 17 reactions and 21 genes.
The model assigns no subsystems; reactions are grouped by the KEGG pathway of their KEGG reaction, so a group may be only a fragment of its pathway. Arrows are two-way because the pipeline did not curate directions.

1. D-fructose-1,6-bisphosphate D-glyceraldehyde-3-phosphate-lyase (glycerone-phosphate-forming) (MNXR2184_i), EC 4.1.2.13
   D-fructofuranose 1,6-bisphosphate(4-) <=> D-glyceraldehyde 3-phosphate + glycerone phosphate  (intracellular)
   Genes: HFELIS_RS05780 [HFELIS_11590] or MetaCyc_GHMC_1163_MONOMER

2. D-glyceraldehyde-3-phosphate:NAD+ oxidoreductase (phosphorylating) (MNXR2549_i), EC 1.2.1.12, 1.2.1.13, 1.2.1.59
   H(+) + NADH(2-) + 3-phosphonato-D-glyceroyl phosphate(4-) <=> D-glyceraldehyde 3-phosphate + NAD(+) + phosphate  (intracellular)
   Genes: gap [HFELIS_08110] or MetaCyc_GHMC_809_MONOMER

3. D-glyceraldehyde-3-phosphate aldose-ketose-isomerase (MNXR5115_i), EC 5.3.1.1
   glycerone phosphate <=> D-glyceraldehyde 3-phosphate  (intracellular)
   Genes: HFELIS_RS07025 [HFELIS_14060] or MetaCyc_GHMC_1412_MONOMER

4. Sedoheptulose-7-phosphate:D-glyceraldehyde-3-phosphate glycolaldehyde transferase (MNXR56324_i), EC 2.2.1.1
   sedoheptulose 7-phosphate(2-) + D-glyceraldehyde 3-phosphate <=> D-xylulose 5-phosphate(2-) + D-ribose 5-phosphate  (intracellular)
   Genes: tkt [HFELIS_11290] or MetaCyc_GHMC_1133_MONOMER

5. D-ribose-5-phosphate aldose-ketose-isomerase (MNXR55894_i), EC 5.3.1.20, 5.3.1.6
   D-ribulose 5-phosphate(2-) <=> D-ribose 5-phosphate  (intracellular)
   Genes: rpiB [HFELIS_02300] or MetaCyc_GHMC_209_MONOMER

6. D-Ribulose-5-phosphate 3-epimerase (MNXR4653_i), EC 5.1.3.1
   D-xylulose 5-phosphate(2-) <=> D-ribulose 5-phosphate(2-)  (intracellular)
   Genes: rpe [HFELIS_14490] or MetaCyc_GHMC_1455_MONOMER

7. D-Fructose 6-phosphate:D-glyceraldehyde-3-phosphate glycolaldehyde transferase (MNXR35646_i), EC 2.2.1.1
   D-xylulose 5-phosphate(2-) + D-erythrose 4-phosphate(2-) <=> D-glyceraldehyde 3-phosphate + beta-D-fructofuranose 6-phosphate(2-)  (intracellular)
   Genes: tkt [HFELIS_11290] or MetaCyc_GHMC_1133_MONOMER

8. D-glyceraldehyde-3-phosphate:NADP+ oxidoreductase (phosphorylating) (MNXR2550_i), EC 1.2.1.13, 1.2.1.59
   H(+) + 3-phosphonato-D-glyceroyl phosphate(4-) + NADPH <=> NADP(+) + D-glyceraldehyde 3-phosphate + phosphate  (intracellular)
   Genes: gap [HFELIS_08110] or MetaCyc_GHMC_809_MONOMER

9. D-Fructose-1,6-bisphosphate 1-phosphohydrolase (MNXR39683_i), EC 3.1.3.11
   H2O + D-fructofuranose 1,6-bisphosphate(4-) <=> beta-D-fructofuranose 6-phosphate(2-) + phosphate  (intracellular)
   Genes: HFELIS_RS07435 [HFELIS_14890] or MetaCyc_GHMC_1495_MONOMER

10. (S)-malate:NAD+ oxidoreductase (decarboxylating) (MNXR3470_i), EC 1.1.1.38, 1.1.1.39, 1.1.1.40, 4.1.1.3
   NAD(+) + (S)-malate <=> NADH(2-) + CO(2) + pyruvate  (intracellular)
   Genes: MetaCyc_GHMC_204_MONOMER

11. phosphate:oxaloacetate carboxy-lyase (adding phosphate;phosphoenolpyruvate-forming) (MNXR4381_i), EC 4.1.1.31
   H(+) + oxaloacetate + phosphate <=> CO(2) + H2O + phosphoenolpyruvate  (intracellular)
   Genes: HFELIS_RS05405 [HFELIS_10830]

12. ATP:oxaloacetate carboxy-lyase (transphosphorylating;phosphoenolpyruvate-forming) (MNXR4383_i), EC 4.1.1.49
   CO(2) + ADP + phosphoenolpyruvate <=> ATP + oxaloacetate  (intracellular)
   Genes: HFELIS_RS05405 [HFELIS_10830]

13. L-Aspartate:2-oxoglutarate aminotransferase (MNXR32641_i), EC 2.6.1.1
   oxaloacetate + L-glutamate <=> 2-oxoglutarate + L-aspartate(1-)  (intracellular)
   Genes: HFELIS_RS00565 [HFELIS_01330] or MetaCyc_GHMC_108_MONOMER

14. L-Alanine:2-oxoglutarate aminotransferase (MNXR32635_i), EC 2.6.1.2
   pyruvate + L-glutamate <=> 2-oxoglutarate + L-alanine zwitterion  (intracellular)
   Genes: HFELIS_RS05740 [HFELIS_11490] or HFELIS_RS00565 [HFELIS_01330]

15. (S)-malate:NAD+ oxidoreductase (MNXR3464_i), EC 1.1.1.299, 1.1.1.37, 1.1.1.38
   H(+) + NADH(2-) + oxaloacetate <=> NAD(+) + (S)-malate  (intracellular)

16. Sedoheptulose 1,7-bisphosphate D-glyceraldehyde-3-phosphate-lyase (MNXR2186_i), EC 4.1.2.-, 4.1.2.13
   D-erythrose 4-phosphate(2-) + glycerone phosphate <=> sedoheptulose 1,7-bisphosphate(4-)  (intracellular)
   Genes: HFELIS_RS05780 [HFELIS_11590]

17. ATP:3-phospho-D-glycerate 1-phosphotransferase (MNXR4189_i), EC 2.7.2.3
   3-phosphonato-D-glyceroyl phosphate(4-) + ADP <=> 3-phospho-D-glycerate + ATP  (intracellular)
   Genes: HFELIS_RS04035 [HFELIS_08120] or MetaCyc_GHMC_810_MONOMER